bin_133 (David-Lee86/min-com-choc): Reactions with no subsystem (part 1 of 4)
Organism: an organism or community that the file does not name
628 reactions and 444 genes.

reaction | equation | compartment | EC | gene rule | PMID
RXN-15348 | S-sulfanylglutathione + glutathione <-> hydrogen sulfide + glutathione disulfide | cytosol | - | - | -
RXN-22286 | hydrosulfide + H+ <-> hydrogen sulfide | cytosol | - | - | -
RXN-10851 | 2 S-sulfanylglutathione + a reduced two electron carrier <-> bisorganyltrisulfane + hydrogen sulfide + an oxidized electron carrier | cytosol | - | - | -
RXN-20697 | a [glutathione-S-transferase]-L-cysteine + glutathione + an oxidized electron carrier -> a [glutathione-S-transferase]-(glutathion-S-yl)-L-cysteine + a reduced two electron carrier | cytosol | - | - | -
RXN-20695 | a [1-Cys-peroxiredoxin]-S-hydroxy-L-cysteine + a [glutathione-S-transferase]-(glutathion-S-yl)-L-cysteine + a reduced two electron carrier -> a [1-Cys-peroxiredoxin]-(glutathion-S-yl)-L-cysteine + a [glutathione-S-transferase]-L-cysteine + H2O + an oxidized electron carrier | cytosol | - | - | -
RXN-20696 | a [1-Cys-peroxiredoxin]-(glutathion-S-yl)-L-cysteine + glutathione -> a [1-Cys-peroxiredoxin]-L-cysteine + glutathione disulfide | cytosol | - | - | -
RXN-22618 | hydrogen peroxide + a [1-Cys-peroxiredoxin]-L-cysteine -> a [1-Cys-peroxiredoxin]-S-hydroxy-L-cysteine + H2O | cytosol | - | - | -
RXN-22616 | a [1-Cys-peroxiredoxin]-S-hydroxy-L-cysteine + a reduced thioredoxin -> a [1-Cys-peroxiredoxin]-L-cysteine + an oxidized thioredoxin + H2O | cytosol | - | - | -
RXN-20694 | an organic hydroperoxide + a [1-Cys-peroxiredoxin]-L-cysteine -> a [1-Cys-peroxiredoxin]-S-hydroxy-L-cysteine + an alcohol | cytosol | - | - | -
RXN-8668: MsrA | a [protein]-L-methionine + an oxidized thioredoxin + H2O <-> a protein-L-methionine-(S)-S-oxide + a reduced thioredoxin | cytosol | - | bin_133_contig13_125225_125617_+ | -
RXN0-267 | a reduced thioredoxin + hydrogen peroxide -> an oxidized thioredoxin + 2 H2O | cytosol | - | bin_133_contig14_28677_29177_- | -
1.8.4.14-RXN: FRMsr | L-methionine + an oxidized thioredoxin + H2O <-> L-methionine-(R)-S-oxide + a reduced thioredoxin | cytosol | - | bin_133_contig12_13405_13866_+ | -
RXN-22617: RXN0-5468 | a reduced thioredoxin + an organic hydroperoxide -> an oxidized thioredoxin + H2O + an alcohol | cytosol | - | bin_133_contig14_28677_29177_- | -
1.11.1.15-RXN | a reduced thioredoxin + an organic hydroperoxide -> an oxidized thioredoxin + H2O + an alcohol | cytosol | - | bin_133_contig14_28677_29177_- | -
RXN-22620: RXN0-267 | a reduced thioredoxin + hydrogen peroxide -> an oxidized thioredoxin + 2 H2O | cytosol | - | bin_133_contig14_28677_29177_- | -
RXN0-5468 | a reduced thioredoxin + a [2-Cys peroxiredoxin] with a disulfide bond -> an oxidized thioredoxin + a [2-Cys peroxiredoxin] with reduced L-cysteine residues | cytosol | - | - | -
RXN-22619 | a [2-Cys peroxiredoxin] with reduced L-cysteine residues + hydrogen peroxide -> a [2-Cys peroxiredoxin] with hydroxylated L-cysteine + H2O | cytosol | - | - | -
RXN-19954 | a [2-Cys peroxiredoxin] with hydroxylated L-cysteine -> a [2-Cys peroxiredoxin] with a disulfide bond + H2O | cytosol | - | - | -
RXN-20688 | a reduced glutaredoxin + a [2-Cys peroxiredoxin] with a disulfide bond -> an oxidized glutaredoxin + a [2-Cys peroxiredoxin] with reduced L-cysteine residues | cytosol | - | - | -
PRODISULFREDUCT-A-RXN: glutaredoxin reductase (glutathione) | 2 glutathione + an oxidized glutaredoxin -> glutathione disulfide + a reduced glutaredoxin | cytosol | - | - | -
RXN-982: arsenate reductase (glutaredoxin) | arsenate + glutathione + a reduced glutaredoxin + 2 H+ -> arsenous acid + a [glutaredoxin]-glutathione disulfide + H2O | cytosol | - | (bin_133_contig4_195165_195587_+) or (bin_133_contig13_170783_171139_-) | -
RXN-21019 | arsenous acid + 3 glutathione -> arsenic triglutathione + 3 H2O | cytosol | - | - | -
RXN-22315 | arsenous acid <-> arsenite + H+ | cytosol | - | - | -
RXN-22316 | arsenite <-> arsenite2- + H+ | cytosol | - | - | -
RXN-22317 | arsenite2- <-> arsenite3- + H+ | cytosol | - | - | -
RXN-20687 | a reduced glutaredoxin + an organic hydroperoxide -> an oxidized glutaredoxin + H2O + an alcohol | cytosol | - | bin_133_contig14_28677_29177_- | -
RXN-21026 | S-glutathionyl-thiarsahydroxy-[arsenate reductase] + a reduced glutaredoxin -> S-arsorososulfanethiol-[arsenate reductase] + a [glutaredoxin]-glutathione disulfide + H2O | cytosol | - | - | -
RXN-21027 | S-arsorososulfanethiol-[arsenate reductase] + 2 H2O -> an [arsenate reductase]-L-cysteine + arsenite + H+ | cytosol | - | - | -
RXN-21024 | an [arsenate reductase]-L-cysteine + arsenate + H+ -> thiarsahydroxy-[arsenate reductase] + H2O | cytosol | - | - | -
RXN-21025 | thiarsahydroxy-[arsenate reductase] + glutathione + H+ -> S-glutathionyl-thiarsahydroxy-[arsenate reductase] + H2O | cytosol | - | - | -
RXN-19953 | a [2-Cys peroxiredoxin] with reduced L-cysteine residues + an organic hydroperoxide -> a [2-Cys peroxiredoxin] with hydroxylated L-cysteine + an alcohol | cytosol | - | - | -
RXN-20689 | a [lipoyl-carrier protein]-N6-[(R)-dihydrolipoyl]-L-lysine + a [2-Cys peroxiredoxin] with a disulfide bond -> a [lipoyl-carrier protein]-N6-[(R)-lipoyl]-L-lysine + a [2-Cys peroxiredoxin] with reduced L-cysteine residues | cytosol | - | - | -
RXN-20692 | a [2-Cys peroxiredoxin] with a disulfide bond + a reduced -> a [2-Cys peroxiredoxin] with reduced L-cysteine residues + an oxidized | cytosol | - | - | -
1.8.4.12-RXN: MsrB | a protein-L-methionine-(R)-S-oxide + a reduced thioredoxin -> a [protein]-L-methionine + an oxidized thioredoxin + H2O | cytosol | - | (bin_133_contig2_111757_112194_+) or (bin_133_contig13_125225_125617_+) | -
RIBONUCLEOSIDE-DIP-REDUCTI-RXN: ADPREDUCT-RXN | a ribonucleoside diphosphate + a reduced thioredoxin -> a 2'-deoxyribonucleoside 5'-diphosphate + an oxidized thioredoxin + H2O | cytosol | - | (bin_133_contig15_55845_56798_+) or (bin_133_contig15_53520_55685_+) | -
RXN-12621 | an [L-cysteine desulfurase]-S-sulfanyl-L-cysteine + a carboxy-adenylated-[ThiS sulfur-carrier protein] + a reduced two electron carrier <-> a thiocarboxylated-[ThiS sulfur-carrier protein] + an [L-cysteine desulfurase]-L-cysteine + AMP + an oxidized electron carrier + 2 H+ | cytosol | - | - | -
RXN-12587 | an [L-cysteine desulfurase]-S-sulfanyl-L-cysteine + an unsulfurated <-> an [L-cysteine desulfurase]-L-cysteine + a sulfurated | cytosol | - | - | -
RXN0-308: IscS | L-cysteine + an [L-cysteine desulfurase]-L-cysteine <-> L-alanine + an [L-cysteine desulfurase]-S-sulfanyl-L-cysteine | cytosol | - | - | -
RXN-20406 | L-glutamate + L-alanine + ATP -> γ-L-glutamyl-D-alanine + ADP + phosphate + H+ | cytosol | - | bin_133_contig13_344437_345579_- | -
RXN-22697 | an [L-cysteine desulfurase]-S-sulfanyl-L-cysteine + a [molybdopterin synthase sulfurtransferase]-L-cysteine -> an [L-cysteine desulfurase]-L-cysteine + a [molybdopterin synthase sulfurtransferase]-S-sulfanyl-L-cysteine | cytosol | - | - | -
RXN-14382 | an [L-cysteine desulfurase]-S-sulfanyl-L-cysteine + a [ThiI sulfur-carrier protein]-L-cysteine <-> an [L-cysteine desulfurase]-L-cysteine + a [ThiI sulfur-carrier protein]-S-sulfanyl-L-cysteine | cytosol | - | - | -
RXN-18388 | a [ThiI sulfur-carrier protein]-S-sulfanyl-L-cysteine + a uracil in tRNA + ATP + 2 a reduced ferredoxin [iron-sulfur] cluster + H+ -> a 4-thiouracil in tRNA + a [ThiI sulfur-carrier protein]-L-cysteine + AMP + diphosphate + 2 an oxidized ferredoxin [iron-sulfur] cluster | cytosol | - | (bin_133_contig14_40323_40721_-) or (bin_133_contig14_39506_40264_-) | -
RXN-9787: cysteine:[ThiI sulfur-carrier protein]-L-cysteine sulfurtransferase desulfurase | L-cysteine + a [ThiI sulfur-carrier protein]-L-cysteine -> L-alanine + a [ThiI sulfur-carrier protein]-S-sulfanyl-L-cysteine | cytosol | - | (bin_133_contig14_40735_40893_-) or (bin_133_contig4_78837_78965_-) or (bin_133_contig14_40893_41900_-) or (bin_133_contig4_78971_79945_-) | -
RXN-21565 | an [L-cysteine desulfurase]-S-sulfanyl-L-cysteine + a [bis(guanylyl molybdopterin) cofactor chaperone]-L-cysteine -> an [L-cysteine desulfurase]-L-cysteine + a [bis(guanylyl molybdopterin) cofactor chaperone]-S-sulfanyl-L-cysteine | cytosol | - | - | -
RXN-18707: aldose 1-epimerase | an [L-cysteine desulfurase]-S-sulfanyl-L-cysteine + a [TusA]-L-cysteine -> an [L-cysteine desulfurase]-L-cysteine + a [TusA sulfur-carrier protein]-S-sulfanyl-L-cysteine | cytosol | - | - | -
RXN-16820 | a uridine34 in tRNA + a [protein]-S-sulfanyl-L-cysteine + ATP + a reduced two electron carrier -> a 2-thiouridine34 in tRNA + a [protein]-L-cysteine + AMP + diphosphate + an oxidized electron carrier + H+ | cytosol | - | bin_133_contig4_82106_83233_- | -
RXN-17634 | an S-(1-hydroxy-2-oxopropyl)-[protein]-L-cysteine + H2O <-> a [protein]-L-cysteine + (R)-lactate + H+ | cytosol | - | bin_133_contig16_22635_23147_+ | -
RXN-17630 | an Nω-(1-hydroxy-2-oxopropyl)-[protein]-L-arginine + H2O <-> a [protein]-L-arginine + (R)-lactate + H+ | cytosol | - | bin_133_contig16_22635_23147_+ | -
RXN-20917 | an electron-transfer quinone + (R)-lactate -> an electron-transfer quinol + pyruvate | cytosol | - | bin_133_contig5_50959_52638_- | -
RXN-20992 | 2 an electron-transfer quinol [cytosol] + 4 H+ [cytosol] + dioxygen [cytosol] -> 2 an electron-transfer quinone [cytosol] + 4 H+ [extracellular] + 2 H2O [cytosol] | several | - | (bin_133_contig15_79841_80740_-) or (bin_133_contig15_78825_79841_-) or (bin_133_contig15_80716_81045_-) or (bin_133_contig15_81095_81337_-) | -
NQOR-RXN: NAD(P)H dehydrogenase (quinone) | an electron-transfer quinone + NAD(P)H + H+ -> an electron-transfer quinol + NAD(P)+ | cytosol | - | bin_133_contig13_292423_293637_+ | -
MALATE-DEHYDROGENASE-ACCEPTOR-RXN: Malate dehydrogenase (ubiquinone 8 as acceptor) | an electron-transfer quinone + (S)-malate <-> an electron-transfer quinol + oxaloacetate | cytosol | - | bin_133_contig4_36334_37836_+ | -
RXN-14971 | an electron-transfer quinone + succinate <-> an electron-transfer quinol + fumarate | cytosol | - | bin_133_contig13_247316_248710_- | -
FUMHYDR-RXN: (S)-Malate hydro-lyase | (S)-malate <-> fumarate + H2O | cytosol | - | (bin_133_contig9_24564_25628_-) or (bin_133_contig13_248715_250106_-) | -
RXN-22606 | L-cysteine + fumarate -> S-(2-succinyl)-L-cysteine | cytosol | - | - | -
RXN-22643 | glutathione + fumarate -> S-(2-succinyl)-glutathione | cytosol | - | - | -
RXN-14963 | a rhodoquinol + fumarate -> a rhodoquinone + succinate | cytosol | - | bin_133_contig13_247316_248710_- | -
RXN-14962 | a rhodoquinone + 2 H+ + 2 e- -> a rhodoquinol | cytosol | - | - | -
SUCCSEMIALDDEHYDROG-RXN: Succinate-semialdehyde:NADP+ oxidoreductase | succinate semialdehyde + NADP+ + H2O <-> succinate + NADPH + 2 H+ | cytosol | - | (bin_133_contig4_5729_7102_-) or (bin_133_contig4_296847_298304_-) or (bin_133_contig10_27559_28968_+) | -
RXN0-5293: Succinate-semialdehyde:NAD+ oxidoreductase | succinate semialdehyde + NAD(P)+ + H2O <-> NAD(P)H + succinate + 2 H+ | cytosol | - | (bin_133_contig4_5729_7102_-) or (bin_133_contig4_296847_298304_-) or (bin_133_contig10_27559_28968_+) | -
RXN-12303: NAD(P)H dehydrogenase (plastoquinone) | a plastoquinone + NAD(P)H + H+ <-> a plastoquinol + NAD(P)+ | cytosol | - | bin_133_contig13_292423_293637_+ | -
RXN-16333 | NAD(P)+ + H+ + 2 e- -> NAD(P)H | cytosol | - | - | -
1.6.4.4-RXN: protein-disulfide reductase (NAD(P)) | a protein with a disulfide bond + NAD(P)H + H+ -> a protein with reduced L-cysteine residues + NAD(P)+ | cytosol | - | (bin_133_contig14_7951_8268_-) or (bin_133_contig11_6057_6392_+) | -
RXN-14819 | D-glucopyranose 6-phosphate + NAD(P)+ -> 6-phospho D-glucono-1,5-lactone + NAD(P)H + H+ | cytosol | - | bin_133_contig13_139141_140601_+ | -
RXN66-546 | NAD(P)H + (3R,5S)-3-hydroxy-1-pyrroline-5-carboxylate + 2 H+ -> trans-4-hydroxy-L-proline + NAD(P)+ | cytosol | - | bin_133_contig15_88749_89540_- | -
RXN-11174: shikimate 3-dehydrogenase (NADP+) | shikimate + NAD(P)+ -> 3-dehydroshikimate + NAD(P)H + H+ | cytosol | - | (bin_133_contig13_212637_213434_-) or (bin_133_contig4_169453_169911_-) | -
1.5.1.20-RXN: 5-methyltetrahydrofolate:NAD+ oxidoreductase | a 5-methyltetrahydrofolate + NAD(P)+ <-> a 5,10-methylenetetrahydrofolate + NAD(P)H + H+ | cytosol | - | (bin_133_contig9_66640_66861_+) or (bin_133_contig9_66918_67373_+) | -
GCVT-RXN: S-aminomethyldihydrolipoylprotein:(6S)-tetrahydrofolate aminomethyltransferase (ammonia-forming) | a [glycine-cleavage complex H protein] N6-aminomethyldihydrolipoyl-L-lysine + a tetrahydrofolate <-> a [glycine-cleavage complex H protein] N6-dihydrolipoyl-L-lysine + a 5,10-methylenetetrahydrofolate + ammonium | cytosol | - | - | -
RXN-8629 | a [glycine-cleavage complex H protein] N6-dihydrolipoyl-L-lysine + NAD+ <-> a [glycine-cleavage complex H protein] N6-[(R)-lipoyl]-L-lysine + NADH + H+ | cytosol | - | bin_133_contig9_8817_10229_+ | -
GCVP-RXN: P-protein | glycine + a [glycine-cleavage complex H protein] N6-[(R)-lipoyl]-L-lysine + H+ <-> a [glycine-cleavage complex H protein] N6-aminomethyldihydrolipoyl-L-lysine + CO2 | cytosol | - | - | -
RXN-19671: NAD(P)H dehydrogenase (quinone) | NAD(P)H + phylloquinone + H+ -> NAD(P)+ + phylloquinol | cytosol | - | bin_133_contig13_292423_293637_+ | -
RXN0-7386: NAD(P)H dehydrogenase (quinone) | a quinone + NAD(P)H + H+ <-> a quinol + NAD(P)+ | cytosol | - | bin_133_contig13_292423_293637_+ | -
1.8.5.2-RXN: TQO | 2 thiosulfate + a quinone <-> tetrathionate + a quinol | cytosol | - | (bin_133_contig4_259998_260450_-) or (bin_133_contig4_148418_148612_-) or (bin_133_contig16_5103_5624_+) or (bin_133_contig4_148672_148944_-) | -
DISULFOXRED-RXN: protein-disulfide reductase | a [disulfide-bond carrier protein] carrying a disulfide bond + a protein with reduced L-cysteine residues -> a [disulfide-bond carrier protein] with reduced L-cysteine residues + a protein with a disulfide bond | cytosol | - | (bin_133_contig14_7951_8268_-) or (bin_133_contig11_6057_6392_+) | -
RXN1YI0-23 | 4 H+ [extracellular] + dioxygen [extracellular] + 2 a plastoquinol [cytosol] -> 4 H+ [cytosol] + 2 H2O [extracellular] + 2 a plastoquinone [cytosol] | several | - | - | -
RXN1YI0-16: NAD(P)H dehydrogenase (quinone) | H+ [extracellular] + NADH [extracellular] + a plastoquinone [cytosol] -> NAD+ [extracellular] + a plastoquinol [cytosol] | several | - | bin_133_contig13_292423_293637_+ | -
RXN-15447: RXN-12648 | a plastoquinone [cytosol] + 2 e- [cytosol] + 2 H+ [extracellular] -> a plastoquinol [cytosol] | several | - | - | -
RXN1YI0-14 | succinate [extracellular] + a plastoquinone [cytosol] -> fumarate [extracellular] + a plastoquinol [cytosol] | several | - | bin_133_contig13_247316_248710_- | -
RXN1YI0-24 | fumarate [extracellular] + 2 H+ [extracellular] + 2 e- [cytosol] -> succinate [extracellular] | several | - | - | -
RXN-15378 | caldariellaquinone + succinate -> caldariellaquinol + fumarate | cytosol | - | bin_133_contig13_247316_248710_- | -
R601-RXN: FRD | a menaquinol + fumarate <-> a menaquinone + succinate | cytosol | - | bin_133_contig13_247316_248710_- | -
RXN0-6554 | (S)-dihydroorotate + a menaquinone -> orotate + a menaquinol | cytosol | - | bin_133_contig2_93678_94613_+ | -
RXN-20993: cytochrome aa3-600 oxidase | 2 a menaquinol [cytosol] + 4 H+ [cytosol] + dioxygen [cytosol] -> 2 a menaquinone [cytosol] + 4 H+ [extracellular] + 2 H2O [cytosol] | several | - | (bin_133_contig15_80716_81045_-) or (bin_133_contig15_78825_79841_-) or (bin_133_contig15_79841_80740_-) or (bin_133_contig15_81095_81337_-) | -
RXN0-5254: TRANS-RXN0-234 | a menaquinone + 2 H+ + 2 e- -> a menaquinol | cytosol | - | - | -
RXNI-3 | (S)-malate + a menaquinone <-> oxaloacetate + a menaquinol | cytosol | - | bin_133_contig4_36334_37836_+ | -
OXALODECARB-RXN: Oxaloacetate carboxy-lyase | oxaloacetate + H+ -> pyruvate + CO2 | cytosol | - | - | -
ACETOOHBUTSYN-RXN: 2-aceto-2-hydroxy-butyrate synthase | H+ + pyruvate + 2-oxobutanoate <-> (S)-2-aceto-2-hydroxybutanoate + CO2 | cytosol | - | bin_133_contig10_77277_78968_+ | -
RXN0-6684 | pyruvate + ammonium + 2 H+ + 2 e- -> D-alanine + H2O | cytosol | - | - | -
RXN-18014 | ATP + D-alanine + a holo [D-alanyl carrier protein] -> a D-alanyl-[D-alanyl carrier protein] + AMP + diphosphate | cytosol | - | (bin_133_contig9_81757_83295_+) or (bin_133_contig9_84582_84821_+) | -
RXN-18011 | D-alanine + ATP + H+ -> (D-alanyl)adenylate + diphosphate | cytosol | - | - | -
RXN-18012 | a holo [D-alanyl carrier protein] + (D-alanyl)adenylate -> a D-alanyl-[D-alanyl carrier protein] + AMP + H+ | cytosol | - | - | -
1.2.3.3-RXN: Pyruvate:oxygen 2-oxidoreductase (phosphorylating) | H+ + pyruvate + phosphate + dioxygen -> acetyl phosphate + CO2 + hydrogen peroxide | cytosol | - | bin_133_contig4_202651_204366_- | -
FRUCTOSE-6-PHOSPHATE-PHOSPHOKETOLASE-RXN: D-fructose-6-phosphate D-erythrose-4-phosphate-lyase (adding phosphate, acetyl-phosphate-forming) | phosphate + β-D-fructofuranose 6-phosphate <-> H2O + D-erythrose 4-phosphate + acetyl phosphate | cytosol | - | bin_133_contig10_91907_94351_+ | -
RXN-22715 | D-erythrose 4-phosphate <-> D-threose 4-phosphate | cytosol | - | (bin_133_contig9_124616_125542_+) or (bin_133_contig11_33019_33675_+) | -
RXN-12583: pyruvate:thiamin diphosphate acetaldehydetransferase (decarboxylating) | H+ + pyruvate + thiamine diphosphate -> 2-(α-hydroxyethyl)thiamine diphosphate + CO2 | cytosol | - | - | -
RXN-12508: 2-(α-hydroxyethyl)-TPP:[dihydrolipoyllysine-residue acetyltransferase]-lipoyllysine acetyltransferase | 2-(α-hydroxyethyl)thiamine diphosphate + a [pyruvate dehydrogenase E2 protein] N6-lipoyl-L-lysine -> a [pyruvate dehydrogenase E2 protein] N6-S-acetyldihydrolipoyl-L-lysine + thiamine diphosphate | cytosol | - | - | -
RXN0-5261 | pyruvate + 2 H+ + 2 e- -> (R)-lactate | cytosol | - | - | -
DLACTDEHYDROGFAD-RXN: D-lactate dehydrogenase | a ubiquinone + (R)-lactate -> a ubiquinol + pyruvate | cytosol | - | bin_133_contig5_50959_52638_- | -
RXN-22604 | (R)-lactate + H+ <-> (R)-lactic acid | cytosol | - | - | -
RXN-22603: LacR | (R)-lactic acid <-> (S)-lactic acid | cytosol | - | - | -
MALATE-DEH-RXN: (S)-malate:NAD+ oxidoreductase | (S)-malate + NAD+ <-> oxaloacetate + NADH + H+ | cytosol | - | - | -
RXN-16329 | oxaloacetate + 2 H+ + 2 e- -> (S)-malate | cytosol | - | - | -
RXN-21557 | menaquinone-9 + (S)-malate -> menaquinol-9 + oxaloacetate | cytosol | - | bin_133_contig4_36334_37836_+ | -
RXN-21392 | 2 menaquinol-9 [cytosol] + 4 H+ [cytosol] + dioxygen [cytosol] -> 2 menaquinone-9 [cytosol] + 4 H+ [extracellular] + 2 H2O [cytosol] | several | - | (bin_133_contig15_80716_81045_-) or (bin_133_contig15_78825_79841_-) or (bin_133_contig15_79841_80740_-) or (bin_133_contig15_81095_81337_-) | -
RXN-21413 | menaquinone-9 [cytosol] + 2 H+ [extracellular] + 2 e- [cytosol] -> menaquinol-9 [cytosol] | several | - | - | -
RXN-21415 | menaquinone-9 [cytosol] + 5 H+ [cytosol] + NADH [cytosol] -> 4 H+ [extracellular] + menaquinol-9 [cytosol] + NAD+ [cytosol] | several | - | bin_133_contig13_292423_293637_+ | -
RXN-21393 | menaquinone-9 + succinate -> menaquinol-9 + fumarate | cytosol | - | bin_133_contig13_247316_248710_- | -
RXN0-5245 | fumarate + 2 H+ + 2 e- -> succinate | cytosol | - | - | -
SUCCINATE-DEHYDROGENASE-UBIQUINONE6-RXN: succinate dehydrogenase (ubiquinone-6), mitochondrial | ubiquinone-6 + succinate -> ubiquinol-6 + fumarate | cytosol | - | bin_133_contig13_247316_248710_- | -
RXN-21404 | menaquinone-9 + 2 H+ + 2 e- -> menaquinol-9 | cytosol | - | - | -
RXN-7929: (3S)-Citryl-CoA oxaloacetate-lyase | (3S)-citryl-CoA <-> oxaloacetate + acetyl-CoA | cytosol | - | bin_133_contig5_60269_61183_+ | -
2.3.1.128-RXN: acetyl-CoA:ribosomal-protein-L-alanine N-acetyltransferase | acetyl-CoA + an N-terminal L-alanyl-[S18 protein of 30S ribosome] -> an N-terminal N-acetyl-L-alanyl-[S18 protein of 30S ribosome] + CoA + H+ | cytosol | - | (bin_133_contig2_13861_14292_+) or (bin_133_contig13_122062_122520_-) or (bin_133_contig18_17794_17982_+) or (bin_133_contig2_13261_13860_+) or (bin_133_contig5_50347_50865_+) | -
RXN-18434 | an N-terminal L-alanyl-[S5 protein of 30S ribosome] + acetyl-CoA -> an N-terminal N-acetyl-L-alanyl-[S5 protein of 30S ribosome] + CoA + H+ | cytosol | - | (bin_133_contig2_13861_14292_+) or (bin_133_contig2_13261_13860_+) or (bin_133_contig5_50347_50865_+) or (bin_133_contig13_122062_122520_-) | -
RXN-12561 | propanoyl-CoA + acetyl-CoA <-> 3-oxopentanoyl-CoA + CoA | cytosol | - | bin_133_contig7_39583_40857_+ | -
ACETYL-COA-CARBOXYLTRANSFER-RXN: Acetyl-CoA:carbon-dioxide ligase (ADP-forming) | ATP + acetyl-CoA + hydrogencarbonate -> ADP + phosphate + malonyl-CoA + H+ | cytosol | - | (bin_133_contig4_433051_433833_-) or (bin_133_contig4_434653_436035_-) or (bin_133_contig4_433833_434666_-) | -
RXN-20482 | malonyl-CoA + a holo [BryP acyl-carrier protein] -> CoA + a malonyl-[BryP acyl-carrier protein] | cytosol | - | bin_133_contig4_438965_439897_- | -
RXN185E-16 | an [MbtD non-ribosomal peptide synthase] + malonyl-CoA -> CoA + a malonyl-[MbtD non-ribosomal peptide synthase] | cytosol | - | bin_133_contig4_438965_439897_- | -
RXN-20490 | malonyl-CoA + a holo [PedD acyl-carrier protein] -> CoA + a malonyl-[PedD acyl-carrier protein] | cytosol | - | bin_133_contig4_438965_439897_- | -
RXN-20481 | malonyl-CoA + a holo [BryU acyl-carrier protein] -> CoA + a malonyl-[BryU acyl-carrier protein] | cytosol | - | bin_133_contig4_438965_439897_- | -
RXN-20498 | malonyl-CoA + a holo [PedN acyl-carrier protein] -> CoA + a malonyl[PedN acyl-carrier protein] | cytosol | - | bin_133_contig4_438965_439897_- | -
ACETYL-COA-ACETYLTRANSFER-RXN: Acetyl-CoA:acetyl-CoA C-acetyltransferase | 2 acetyl-CoA <-> acetoacetyl-CoA + CoA | cytosol | - | bin_133_contig7_39583_40857_+ | -
3-HYDROXYBUTYRYL-COA-DEHYDROGENASE-RXN: (S)-3-Hydroxybutanoyl-CoA:NADP+ oxidoreductase | acetoacetyl-CoA + NADPH + H+ -> (S)-3-hydroxybutanoyl-CoA + NADP+ | cytosol | - | (bin_133_contig2_67528_68418_+) or (bin_133_contig2_68603_69334_+) | -
RXN-20155 | a [protein] S-acetyl-L-cysteine + acetyl-CoA <-> acetoacetyl-CoA + a [protein]-L-cysteine | cytosol | - | - | -
HYDROXYMETHYLGLUTARYL-COA-SYNTHASE-RXN: (S)-3-Hydroxy-3-methylglutaryl-CoA acetoacetyl-CoA-lyase | acetoacetyl-CoA + H2O + acetyl-CoA <-> H+ + CoA + (S)-3-hydroxy-3-methylglutaryl-CoA | cytosol | - | (bin_133_contig4_92591_93103_-) or (bin_133_contig4_91941_92573_-) | -
RXN-20154 | acetyl-CoA + a [protein]-L-cysteine <-> a [protein] S-acetyl-L-cysteine + CoA | cytosol | - | - | -
RXN-12565: Acetyl-CoA:acetyl-CoA C-acetyltransferase | butanoyl-CoA + acetyl-CoA <-> 3-oxohexanoyl-CoA + CoA | cytosol | - | bin_133_contig7_39583_40857_+ | -
RXN0-7165: spermidine N8-acetyltransferase | acetyl-CoA + spermidine <-> N8-acetylspermidine + H+ + CoA | cytosol | - | bin_133_contig11_70776_71288_+ | -
SPERMACTRAN-RXN: Spermidine acetyltransferase | acetyl-CoA + spermidine <-> N1-acetylspermidine + H+ + CoA | cytosol | - | bin_133_contig11_70776_71288_+ | -
RXN-19536 | acetyl-CoA + propane-1,3-diamine -> N-(3-aminopropyl)acetamide + CoA + H+ | cytosol | - | bin_133_contig11_70776_71288_+ | -
DIAMACTRANS-RXN: acetyl-CoA:alkane-alpha,omega-diamine N-acetyltransferase | acetyl-CoA + an aliphatic α,ω-diamine -> N-acetyl-diamine + CoA + H+ | cytosol | - | bin_133_contig11_70776_71288_+ | -
RXN-9939: diamine transaminase | acetyl-CoA + spermine <-> N1-acetylspermine + CoA + H+ | cytosol | - | bin_133_contig11_70776_71288_+ | -
RXN-0: Acetyl-CoA:alkane-alpha,omega-diamine N-acetyltransferase | acetyl-CoA + putrescine -> N-acetylputrescine + CoA + H+ | cytosol | - | bin_133_contig11_70776_71288_+ | -
DIHYDLIPACETRANS-RXN: acetyl-CoA:enzyme N6-(dihydrolipoyl)lysine S-acetyltransferase | acetyl-CoA + dihydrolipoamide -> CoA + S-acetyldihydrolipoamide | cytosol | - | bin_133_contig9_7478_8812_+ | -
2.8.3.10-RXN: Acetyl-CoA:citrate CoA-transferase | acetyl-CoA + citrate <-> acetate + (3S)-citryl-CoA | cytosol | - | bin_133_contig5_61173_62657_+ | -
N-ACETYLDIAMINOPIMELATE-DEACETYLASE-RXN: N6-Acetyl-LL-2,6-diaminoheptanedioate amidohydrolase | H2O + N-acetyl-L,L-2,6-diaminopimelate <-> L,L-diaminopimelate + acetate | cytosol | - | (bin_133_contig16_11152_11892_+) or (bin_133_contig16_10709_11179_+) | -
3.5.1.80-RXN: N-Acetyl-D-galactosamine 6-phosphate amidohydrolase | H2O + N-acetyl-D-galactosamine 6-phosphate <-> D-galactosamine 6-phosphate + acetate | cytosol | - | (bin_133_contig15_87585_88721_-) or (bin_133_contig7_70217_71506_-) or (bin_133_contig7_71569_71892_-) | -
RXN-22319 | acetic acid <-> acetate + H+ | cytosol | - | - | -
MALTACETYLTRAN-RXN: Acetyl-CoA:maltose O-acetyltransferase | maltose + acetyl-CoA -> 6-O-acetyl-α-D-glucopyranosyl-(1→4)-D-glucose + CoA | cytosol | - | bin_133_contig10_94434_95045_- | -
2.3.1.89-RXN: Acetyl-CoA:L-2,3,4,5-tetrahydrodipicolinate N2-acetyltransferase | acetyl-CoA + (S)-2,3,4,5-tetrahydrodipicolinate + H2O <-> CoA + L-2-acetamido-6-oxoheptanedioate | cytosol | - | bin_133_contig16_9994_10704_+ | -
TRANS-RXN0-234 | a menaquinone [cytosol] + 2 H+ [extracellular] + 2 e- [cytosol] -> a menaquinol [cytosol] | several | - | - | -
RXN0-6490 | orotate + 2 H+ + 2 e- -> (S)-dihydroorotate | cytosol | - | - | -
RXN0-6491: dihydroorotate dehydrogenase | a ubiquinone + (S)-dihydroorotate -> a ubiquinol + orotate | cytosol | - | bin_133_contig2_93678_94613_+ | -
RXN0-5259 | an electron-transfer quinone + 2 H+ + 2 e- -> an electron-transfer quinol | cytosol | - | - | -
RXN-17661: RXN0-5259 | an electron-transfer quinone [cytosol] + 2 H+ [extracellular] + 2 e- [cytosol] -> an electron-transfer quinol [cytosol] | several | - | - | -
RXN-11193: D-amino acid dehydrogenase (quinone) | an electron-transfer quinone + H2O + a D-amino acid -> an electron-transfer quinol + a 2-oxo carboxylate + ammonium | cytosol | - | bin_133_contig9_46590_47666_+ | -
RXN0-6678 | a 2-oxo carboxylate + ammonium + 2 e- + 2 H+ -> a D-amino acid + H2O | cytosol | - | - | -
AMINO-ACID-RACEMASE-RXN: amino-acid racemase | an L-amino acid <-> a D-amino acid | cytosol | - | bin_133_contig4_429261_430106_- | -
RXN-20037 | L-cysteine + a carboxy-adenylated-[ThiS sulfur-carrier protein] + a reduced two electron carrier -> L-alanine + a thiocarboxylated-[ThiS sulfur-carrier protein] + AMP + an oxidized electron carrier + 2 H+ | cytosol | - | (bin_133_contig14_40735_40893_-) or (bin_133_contig4_78837_78965_-) or (bin_133_contig14_40893_41900_-) or (bin_133_contig4_78971_79945_-) | -
PYRAZIN-RXN | pyrazinamide + H2O -> ammonium + pyrazine-2-carboxylate | cytosol | - | bin_133_contig13_178098_179582_+ | -
RXN-19552 | S-(4-hydroxy-3-methylbutan-2-yl)-L-cysteine + H2O -> 2-methyl-3-sulfanylbutan-1-ol + pyruvate + ammonium | cytosol | - | bin_133_contig4_307067_308206_- | -
RXN-16480 | D-erythro-7,8-dihydroneopterin + dioxygen <-> 7,8-dihydroxanthopterin + formate + glycolaldehyde + H+ | cytosol | - | bin_133_contig10_85901_86281_+ | -
3.5.1.88-RXN: Formyl-L-methionyl peptide amidohydrolase | a [protein] N-terminal-formyl-L-methionine + H2O <-> an N-terminal L-methionyl-[protein] + formate | cytosol | - | bin_133_contig9_4588_5148_- | -
RXN-19551 | S-(4-hydroxy-3-methylbutan-2-yl)-L-cysteine -> 2-aminoprop-2-enoate + 2-methyl-3-sulfanylbutan-1-ol | cytosol | - | - | -
RXN-8899: 2-Aminoacrylate aminohydrolase | 2-aminoprop-2-enoate + H2O -> pyruvate + ammonium | cytosol | - | - | -
RXN-15582 | an L-cysteine-S-conjugate <-> a thiol + 2-aminoprop-2-enoate | cytosol | - | - | -
RXN-14727 | propionamide + H2O -> propanoate + ammonium | cytosol | - | bin_133_contig13_178098_179582_+ | -
PROPKIN-RXN: ATP:acetate phosphotransferase | propanoate + ATP <-> propanoyl phosphate + ADP | cytosol | - | bin_133_contig8_3474_4664_- | -
METHIONYL-TRNA-FORMYLTRANSFERASE-RXN: 10-formyltetrahydrofolate:L-methionyl-tRNA N-formyltransferase | an N10-formyltetrahydrofolate + an L-methionyl-[initiator tRNAMet] <-> a tetrahydrofolate + an N-formyl-L-methionyl-[initiator tRNAmet] + H+ | cytosol | - | bin_133_contig9_122170_123120_+ | -
RXN-22605 | (S)-lactate + H+ -> (S)-lactic acid | cytosol | - | - | -
RXN-19915: ATP:sedoheptulose 7-phosphate | ATP + D-sedoheptulose -> ADP + D-sedoheptulose 1-phosphate + H+ | cytosol | - | bin_133_contig10_84305_85201_+ | -
R311-RXN: Acrylamidase | acrylamide + H2O -> ammonium + acrylate | cytosol | - | bin_133_contig13_178098_179582_+ | -
TRANS-RXN-2: Potassium ABC transporter | ATP [cytosol] + H2O [cytosol] + K+ [extracellular] -> ADP [cytosol] + phosphate [cytosol] + H+ [cytosol] + K+ [cytosol] | several | - | (bin_133_contig11_76966_77298_+) or (bin_133_contig11_78990_79526_+) or (bin_133_contig11_75283_76941_+) or (bin_133_contig11_77594_78979_+) or (bin_133_contig11_77235_77576_+) | -
RXN-18212 | L-djenkolate + H2O -> S-(sulfanylmethyl)-L-cysteine + pyruvate + ammonium | cytosol | - | bin_133_contig4_307067_308206_- | -
RXN-21238 | NAD+ [extracellular] + H+ [extracellular] + 2 e- [cytosol] -> NADH [extracellular] | several | - | - | -
RXN-19582 | L-djenkolate -> S-(sulfanylmethyl)-L-cysteine + 2-aminoprop-2-enoate | cytosol | - | - | -
RXNN-404: Indole-3-acetamide amidohydrolase | (indol-3-yl)acetamide + H2O -> (indol-3-yl)acetate + ammonium | cytosol | - | bin_133_contig13_178098_179582_+ | -
3.1.21.2-RXN: DNA-adenine-transferase | an ssDNA with an apurinic/apyrimidinic site + H2O -> a 5'-phosphooligonucleotide | cytosol | - | bin_133_contig9_29374_30300_+ | -
RXN-17608 | 2-hydroxyisobutyramide + H2O -> 2-hydroxy-2-methylpropanoate + ammonium | cytosol | - | bin_133_contig13_178098_179582_+ | -
RXN0-5205: Zinc (Zn+2) ABC transporter | Zn2+ [cytosol] + ATP [cytosol] + H2O [cytosol] -> Zn2+ [extracellular] + ADP [cytosol] + phosphate [cytosol] + H+ [cytosol] | several | - | (bin_133_contig4_363127_363468_-) or (bin_133_contig4_362369_363127_-) or (bin_133_contig4_164237_166165_+) | -
RXN-19557 | S-(4-oxo-2-methylpentan-2-yl)-L-cysteine -> 2-aminoprop-2-enoate + 4-methyl-4-sulfanylpentan-2-one | cytosol | - | - | -
GUANIDINOBUTANAMIDE-NH3-RXN: 4-Guanidinobutanamide amidohydrolase | 4-guanidinobutyramide + H2O -> ammonium + 4-guanidinobutanoate | cytosol | - | bin_133_contig13_178098_179582_+ | -
RXN-12462: 16S rRNA (cytidine1409-2'-O)-methyltransferase | S-adenosyl-L-methionine + a cytidine1409 in 16S rRNA -> S-adenosyl-L-homocysteine + a 2'-O-methylcytidine1409 in 16S rRNA + H+ | cytosol | - | bin_133_contig2_56696_57541_+ | -